Galactolipids metabolism in an organism or community that the file does not name
Subsystem of ModelinRefCondition_pgp181_9_c (bgoli/cbmpy-dev), a genome-scale metabolic model of an organism or community that the file does not name. It holds 23 reactions.
The model file names no subsystems; reactions are grouped by the subsystem or pathway that their identifiers have in BiGG, VMH, KEGG or MetaCyc, so a group may be only a fragment of its pathway.

1. Phosphatidate phosphatase (n-C18_3) (PAPA183_6_9_12)
   H2O + 1,2-dioctadec-6-9-12-trienoyl-sn-glycerol 3-phosphate => Phosphate + 1,2-Diacyl-sn-glycerol (dioctadec-6-9-12-trienoyl, n-C18_3)  (cytosol)

2. UDPgalactose_1,2-diacylglycerol 3-beta-D-galactosyltransferase (n-C18_3) (MGDG183_6_9_12)
   UDPgalactose + 1,2-Diacyl-sn-glycerol (dioctadec-6-9-12-trienoyl, n-C18_3) => H+ + UDP + 1,2-Diacyl-3-beta-D-galactosyl-sn-glycerol (n-C18_3)  (cytosol)

3. digalactosyldiacylglycerol synthase (n-C18_3) (DGDG183_6_9_12)
   UDPgalactose + 1,2-Diacyl-3-beta-D-galactosyl-sn-glycerol (n-C18_3) => UDP + Digalactosyl-diacylglycerol(n-C18_3)  (cytosol)

4. Phosphatidate phosphatase (n-C18_1) (PAPA181_9)
   H2O + 1,2-dioctadec-9-enoyl-sn-glycerol 3-phosphate => Phosphate + 1,2-Diacyl-sn-glycerol (dioctadec-9-enoyl, n-C18_1)  (cytosol)

5. UDPgalactose_1,2-diacylglycerol 3-beta-D-galactosyltransferase (n-C18_1) (MGDG181_9)
   UDPgalactose + 1,2-Diacyl-sn-glycerol (dioctadec-9-enoyl, n-C18_1) => H+ + UDP + 1,2-Diacyl-3-beta-D-galactosyl-sn-glycerol (n-C18_1)  (cytosol)

6. digalactosyldiacylglycerol synthase (n-C18_1) (DGDG181_9)
   UDPgalactose + 1,2-Diacyl-3-beta-D-galactosyl-sn-glycerol (n-C18_1) => UDP + Digalactosyl-diacylglycerol(n-C18_1)  (cytosol)

7. Phosphatidate phosphatase (n-C18_4) (PAPA184_6_9_12_15)
   H2O + 1,2-dioctadec-6-9-12-15-tetraenoyl-sn-glycerol 3-phosphate => Phosphate + 1,2-Diacyl-sn-glycerol (dioctadec-6-9-12-15-tetraenoyl, n-C18_4)  (cytosol)

8. UDPgalactose_1,2-diacylglycerol 3-beta-D-galactosyltransferase (n-C18_4) (MGDG184_6_9_12_15)
   UDPgalactose + 1,2-Diacyl-sn-glycerol (dioctadec-6-9-12-15-tetraenoyl, n-C18_4) => H+ + UDP + 1,2-Diacyl-3-beta-D-galactosyl-sn-glycerol (n-C18_4)  (cytosol)

9. digalactosyldiacylglycerol synthase (n-C18_4) (DGDG184_6_9_12_15)
   UDPgalactose + 1,2-Diacyl-3-beta-D-galactosyl-sn-glycerol (n-C18_4) => UDP + Digalactosyl-diacylglycerol(n-C18_4)  (cytosol)

10. Phosphatidate phosphatase (n-C18_2) (PAPA182_9_12)
   H2O + 1,2-dioctadec-9-12-dienoyl-sn-glycerol 3-phosphate => Phosphate + 1,2-Diacyl-sn-glycerol (dioctadec-9-12-dienoyl, n-C18_2)  (cytosol)

11. UDPgalactose_1,2-diacylglycerol 3-beta-D-galactosyltransferase (n-C18_2) (MGDG182_9_12)
   UDPgalactose + 1,2-Diacyl-sn-glycerol (dioctadec-9-12-dienoyl, n-C18_2) => H+ + UDP + 1,2-Diacyl-3-beta-D-galactosyl-sn-glycerol (n-C18_2)  (cytosol)

12. digalactosyldiacylglycerol synthase (n-C18_2) (DGDG182_9_12)
   UDPgalactose + 1,2-Diacyl-3-beta-D-galactosyl-sn-glycerol (n-C18_2) => UDP + Digalactosyl-diacylglycerol(n-C18_2)  (cytosol)

13. UDPgalactose_1,2-diacylglycerol 3-beta-D-galactosyltransferase (n-C16_0) (MGDG160)
   UDPgalactose + 1,2-Diacyl-sn-glycerol (dihexadecanoyl, n-C16_0) => H+ + 1,2-Diacyl-3-beta-D-galactosyl-sn-glycerol (n-C16) + UDP  (cytosol)

14. digalactosyldiacylglycerol synthase (n-C16_0) (DGDG160)
   UDPgalactose + 1,2-Diacyl-3-beta-D-galactosyl-sn-glycerol (n-C16) => Digalactosyl-diacylglycerol(n-C16) + UDP  (cytosol)

15. UDPgalactose_1,2-diacylglycerol 3-beta-D-galactosyltransferase (n-C16_1) (MGDG161)
   UDPgalactose + 1,2-Diacyl-sn-glycerol (dihexadec-9-enoyl, n-C16_1) => H+ + UDP + 1,2-Diacyl-3-beta-D-galactosyl-sn-glycerol (n-C16_1)  (cytosol)

16. digalactosyldiacylglycerol synthase (n-C16_1) (DGDG161)
   UDPgalactose + 1,2-Diacyl-3-beta-D-galactosyl-sn-glycerol (n-C16_1) => UDP + Digalactosyl-diacylglycerol(n-C16_1)  (cytosol)

17. UDPgalactose_1,2-diacylglycerol 3-beta-D-galactosyltransferase (n-C18_1) (MGDG181)
   UDPgalactose + 1,2-Diacyl-sn-glycerol (dioctadec-11-enoyl, n-C18_1) => H+ + UDP + 1,2-Diacyl-3-beta-D-galactosyl-sn-glycerol (n-C18_1)  (cytosol)

18. digalactosyldiacylglycerol synthase (n-C18_1) (DGDG181)
   UDPgalactose + 1,2-Diacyl-3-beta-D-galactosyl-sn-glycerol (n-C18_1) => UDP + Digalactosyl-diacylglycerol(n-C18_1)  (cytosol)

19. UDPgalactose_1,2-diacylglycerol 3-beta-D-galactosyltransferase (n-C18_0) (MGDG180)
   UDPgalactose + 1,2-Diacyl-sn-glycerol (dioctadecanoyl, n-C18_0) => H+ + UDP + 1,2-Diacyl-3-beta-D-galactosyl-sn-glycerol (n-C18_0)  (cytosol)

20. digalactosyldiacylglycerol synthase (n-C18_0) (DGDG180)
   UDPgalactose + 1,2-Diacyl-3-beta-D-galactosyl-sn-glycerol (n-C18_0) => UDP + Digalactosyl-diacylglycerol(n-C18_0)  (cytosol)

21. Phosphatidate phosphatase (n-C18_3) (PAPA183_9_12_15)
   H2O + 1,2-dioctadec-9-12-15-trienoyl-sn-glycerol 3-phosphate => Phosphate + 1,2-Diacyl-sn-glycerol (dioctadec-9-12-15-trienoyl, n-C18_3)  (cytosol)

22. UDPgalactose_1,2-diacylglycerol 3-beta-D-galactosyltransferase (n-C18_3) (MGDG183_9_12_15)
   UDPgalactose + 1,2-Diacyl-sn-glycerol (dioctadec-9-12-15-trienoyl, n-C18_3) => H+ + UDP + 1,2-Diacyl-3-beta-D-galactosyl-sn-glycerol (n-C18_3)  (cytosol)

23. digalactosyldiacylglycerol synthase (n-C18_3) (DGDG183_9_12_15)
   UDPgalactose + 1,2-Diacyl-3-beta-D-galactosyl-sn-glycerol (n-C18_3) => UDP + Digalactosyl-diacylglycerol(n-C18_3)  (cytosol)